Mada85 (Talon-Jost/SynCom): stearate biosynthesis IV
Organism: an organism or community that the file does not name
82 reactions and 17 genes.

reaction | equation | compartment | EC | gene rule | PMID
rxn00873_c0: Butanoate:CoA ligase (AMP-forming) | ATP + CoA + Butyrate => PPi + H+ + AMP + Butyryl-CoA | cytosol | 6.2.1.2, 6.2.1.3 | gnl_DSMZ_unitig_0_quiver_consensus_1211454_1209952 or gnl_DSMZ_unitig_0_quiver_consensus_3286483_3284906 or gnl_DSMZ_unitig_0_quiver_consensus_3289985_3288405 or gnl_DSMZ_unitig_0_quiver_consensus_516706_518142 or gnl_DSMZ_unitig_0_quiver_consensus_912892_911357 | -
rxn00947_c0: Palmitate:CoA ligase (AMP-forming) | ATP + CoA + Palmitate => PPi + H+ + AMP + Palmitoyl-CoA | cytosol | 6.2.1.2, 6.2.1.3 | gnl_DSMZ_unitig_0_quiver_consensus_1211454_1209952 or gnl_DSMZ_unitig_0_quiver_consensus_3286483_3284906 or gnl_DSMZ_unitig_0_quiver_consensus_3289985_3288405 or gnl_DSMZ_unitig_0_quiver_consensus_516706_518142 or gnl_DSMZ_unitig_0_quiver_consensus_912892_911357 | -
rxn05247_c0: FACOAL140(ISO) | ATP + CoA + fa1 => PPi + AMP + fa1coa | cytosol | 6.2.1.2, 6.2.1.3 | gnl_DSMZ_unitig_0_quiver_consensus_1211454_1209952 or gnl_DSMZ_unitig_0_quiver_consensus_3286483_3284906 or gnl_DSMZ_unitig_0_quiver_consensus_3289985_3288405 or gnl_DSMZ_unitig_0_quiver_consensus_516706_518142 or gnl_DSMZ_unitig_0_quiver_consensus_912892_911357 | -
rxn05248_c0: FACOAL150(anteiso) | ATP + CoA + fa4 => PPi + AMP + fa4coa | cytosol | 6.2.1.2, 6.2.1.3 | gnl_DSMZ_unitig_0_quiver_consensus_1211454_1209952 or gnl_DSMZ_unitig_0_quiver_consensus_3286483_3284906 or gnl_DSMZ_unitig_0_quiver_consensus_3289985_3288405 or gnl_DSMZ_unitig_0_quiver_consensus_516706_518142 or gnl_DSMZ_unitig_0_quiver_consensus_912892_911357 | -
rxn05249_c0: FACOAL150(ISO) | ATP + CoA + fa3 => PPi + AMP + fa3coa | cytosol | 6.2.1.2, 6.2.1.3 | gnl_DSMZ_unitig_0_quiver_consensus_1211454_1209952 or gnl_DSMZ_unitig_0_quiver_consensus_3286483_3284906 or gnl_DSMZ_unitig_0_quiver_consensus_3289985_3288405 or gnl_DSMZ_unitig_0_quiver_consensus_516706_518142 or gnl_DSMZ_unitig_0_quiver_consensus_912892_911357 | -
rxn05250_c0: FACOAL160(ISO) | ATP + CoA + fa6 => PPi + AMP + fa6coa | cytosol | 6.2.1.2, 6.2.1.3 | gnl_DSMZ_unitig_0_quiver_consensus_1211454_1209952 or gnl_DSMZ_unitig_0_quiver_consensus_3286483_3284906 or gnl_DSMZ_unitig_0_quiver_consensus_3289985_3288405 or gnl_DSMZ_unitig_0_quiver_consensus_516706_518142 or gnl_DSMZ_unitig_0_quiver_consensus_912892_911357 | -
rxn05251_c0: FACOAL170(anteiso) | ATP + CoA + fa12 => PPi + AMP + fa12coa | cytosol | 6.2.1.2, 6.2.1.3 | gnl_DSMZ_unitig_0_quiver_consensus_1211454_1209952 or gnl_DSMZ_unitig_0_quiver_consensus_3286483_3284906 or gnl_DSMZ_unitig_0_quiver_consensus_3289985_3288405 or gnl_DSMZ_unitig_0_quiver_consensus_516706_518142 or gnl_DSMZ_unitig_0_quiver_consensus_912892_911357 | -
rxn05252_c0: FACOAL170(ISO) | ATP + CoA + fa11 => PPi + AMP + fa11coa | cytosol | 6.2.1.2, 6.2.1.3 | gnl_DSMZ_unitig_0_quiver_consensus_1211454_1209952 or gnl_DSMZ_unitig_0_quiver_consensus_3286483_3284906 or gnl_DSMZ_unitig_0_quiver_consensus_3289985_3288405 or gnl_DSMZ_unitig_0_quiver_consensus_516706_518142 or gnl_DSMZ_unitig_0_quiver_consensus_912892_911357 | -
rxn05329_c0: (3R)-3-Hydroxybutanoyl-[acyl-carrier-protein] hydro-lyase | (R)-3-Hydroxybutanoyl-[acyl-carrier protein] => H2O + But-2-enoyl-[acyl-carrier protein] | cytosol | 4.2.1.59, 4.2.1.58, 4.2.1.60, 4.2.1.61 | - | -
rxn07981_c0: 3-hydroxyacyl-[acyl-carrier-protein] dehydratase (n-C4:0) | (R)-3-Hydroxyacyl-[acyl-carrier protein] <=> H2O + But-2-enoyl-[acyl-carrier protein] | cytosol | 4.2.1.59, 4.2.1.58, 4.2.1.60, 4.2.1.61 | - | -
rxn05330_c0: (3R)-3-Hydroxybutanoyl-[acyl-carrier-protein] hydro-lyase | D-3-Hydroxyhexanoyl-[acp] <=> H2O + (2E)-Hexenoyl-[acp] | cytosol | 2.3.1.86 | gnl_DSMZ_unitig_0_quiver_consensus_1211454_1209952 or gnl_DSMZ_unitig_0_quiver_consensus_1603439_1601883 or gnl_DSMZ_unitig_0_quiver_consensus_230616_232151 or gnl_DSMZ_unitig_0_quiver_consensus_2468407_2469864 or gnl_DSMZ_unitig_0_quiver_consensus_3286444_3284924 or gnl_DSMZ_unitig_0_quiver_consensus_3290006_3288423 or gnl_DSMZ_unitig_0_quiver_consensus_516676_518130 or gnl_DSMZ_unitig_0_quiver_consensus_912853_911351 | -
rxn05332_c0: (3R)-3-Hydroxypalmitoyl-[acyl-carrier-protein] hydro-lyase | R-3-hydroxypalmitoyl-acyl-carrierprotein- <=> H2O + (2E)-Hexadecenoyl-[acp] | cytosol | 2.3.1.86 | gnl_DSMZ_unitig_0_quiver_consensus_1211454_1209952 or gnl_DSMZ_unitig_0_quiver_consensus_1603439_1601883 or gnl_DSMZ_unitig_0_quiver_consensus_230616_232151 or gnl_DSMZ_unitig_0_quiver_consensus_2468407_2469864 or gnl_DSMZ_unitig_0_quiver_consensus_3286444_3284924 or gnl_DSMZ_unitig_0_quiver_consensus_3290006_3288423 or gnl_DSMZ_unitig_0_quiver_consensus_516676_518130 or gnl_DSMZ_unitig_0_quiver_consensus_912853_911351 | -
rxn05334_c0: (3R)-3-Hydroxybutanoyl-[acyl-carrier-protein] hydro-lyase | (R)-3-Hydroxyoctanoyl-[acyl-carrier protein] => H2O + (2E)-Octenoyl-[acp] | cytosol | 2.3.1.86 | gnl_DSMZ_unitig_0_quiver_consensus_1211454_1209952 or gnl_DSMZ_unitig_0_quiver_consensus_1603439_1601883 or gnl_DSMZ_unitig_0_quiver_consensus_230616_232151 or gnl_DSMZ_unitig_0_quiver_consensus_2468407_2469864 or gnl_DSMZ_unitig_0_quiver_consensus_3286444_3284924 or gnl_DSMZ_unitig_0_quiver_consensus_3290006_3288423 or gnl_DSMZ_unitig_0_quiver_consensus_516676_518130 or gnl_DSMZ_unitig_0_quiver_consensus_912853_911351 | -
rxn05335_c0: (3R)-3-Hydroxypalmitoyl-[acyl-carrier-protein] hydro-lyase | HMA <=> H2O + (2E)-Tetradecenoyl-[acp] | cytosol | 2.3.1.86 | gnl_DSMZ_unitig_0_quiver_consensus_1211454_1209952 or gnl_DSMZ_unitig_0_quiver_consensus_1603439_1601883 or gnl_DSMZ_unitig_0_quiver_consensus_230616_232151 or gnl_DSMZ_unitig_0_quiver_consensus_2468407_2469864 or gnl_DSMZ_unitig_0_quiver_consensus_3286444_3284924 or gnl_DSMZ_unitig_0_quiver_consensus_3290006_3288423 or gnl_DSMZ_unitig_0_quiver_consensus_516676_518130 or gnl_DSMZ_unitig_0_quiver_consensus_912853_911351 | -
rxn05336_c0: (3R)-3-Hydroxypalmitoyl-[acyl-carrier-protein]:NADP+ oxidoreductase | NADP + R-3-hydroxypalmitoyl-acyl-carrierprotein- <=> H+ + NADPH + 3-oxohexadecanoyl-acp | cytosol | 2.3.1.86 | gnl_DSMZ_unitig_0_quiver_consensus_1211454_1209952 or gnl_DSMZ_unitig_0_quiver_consensus_1603439_1601883 or gnl_DSMZ_unitig_0_quiver_consensus_230616_232151 or gnl_DSMZ_unitig_0_quiver_consensus_2468407_2469864 or gnl_DSMZ_unitig_0_quiver_consensus_3286444_3284924 or gnl_DSMZ_unitig_0_quiver_consensus_3290006_3288423 or gnl_DSMZ_unitig_0_quiver_consensus_511825_511067 or gnl_DSMZ_unitig_0_quiver_consensus_516676_518130 or gnl_DSMZ_unitig_0_quiver_consensus_912853_911351 | -
rxn05337_c0: (3R)-3-Hydroxyhexanoyl-[acyl-carrier-protein]:NADP+ oxidoreductase | NADP + D-3-Hydroxyhexanoyl-[acp] <=> H+ + NADPH + 3-Oxohexanoyl-[acp] | cytosol | 2.3.1.86 | gnl_DSMZ_unitig_0_quiver_consensus_1211454_1209952 or gnl_DSMZ_unitig_0_quiver_consensus_1603439_1601883 or gnl_DSMZ_unitig_0_quiver_consensus_230616_232151 or gnl_DSMZ_unitig_0_quiver_consensus_2468407_2469864 or gnl_DSMZ_unitig_0_quiver_consensus_3286444_3284924 or gnl_DSMZ_unitig_0_quiver_consensus_3290006_3288423 or gnl_DSMZ_unitig_0_quiver_consensus_511825_511067 or gnl_DSMZ_unitig_0_quiver_consensus_516676_518130 or gnl_DSMZ_unitig_0_quiver_consensus_912853_911351 | -
rxn05339_c0: (3R)-3-Hydroxybutanoyl-[acyl-carrier protein]:NADP+ oxidoreductase | NADP + (R)-3-Hydroxybutanoyl-[acyl-carrier protein] <=> H+ + NADPH + Acetoacetyl-ACP | cytosol | 2.3.1.86 | gnl_DSMZ_unitig_0_quiver_consensus_1211454_1209952 or gnl_DSMZ_unitig_0_quiver_consensus_1603439_1601883 or gnl_DSMZ_unitig_0_quiver_consensus_230616_232151 or gnl_DSMZ_unitig_0_quiver_consensus_2468407_2469864 or gnl_DSMZ_unitig_0_quiver_consensus_3286444_3284924 or gnl_DSMZ_unitig_0_quiver_consensus_3290006_3288423 or gnl_DSMZ_unitig_0_quiver_consensus_511825_511067 or gnl_DSMZ_unitig_0_quiver_consensus_516676_518130 or gnl_DSMZ_unitig_0_quiver_consensus_912853_911351 | -
rxn05340_c0: (3R)-3-Hydroxydodecanoyl-[acyl-carrier-protein]:NADP+ oxidoreductase | NADP + D-3-Hydroxydodecanoyl-[acp] <=> H+ + NADPH + 3-oxododecanoyl-acp | cytosol | 2.3.1.86 | gnl_DSMZ_unitig_0_quiver_consensus_1211454_1209952 or gnl_DSMZ_unitig_0_quiver_consensus_1603439_1601883 or gnl_DSMZ_unitig_0_quiver_consensus_230616_232151 or gnl_DSMZ_unitig_0_quiver_consensus_2468407_2469864 or gnl_DSMZ_unitig_0_quiver_consensus_3286444_3284924 or gnl_DSMZ_unitig_0_quiver_consensus_3290006_3288423 or gnl_DSMZ_unitig_0_quiver_consensus_511825_511067 or gnl_DSMZ_unitig_0_quiver_consensus_516676_518130 or gnl_DSMZ_unitig_0_quiver_consensus_912853_911351 | -
rxn05341_c0: (3R)-3-Hydroxyoctanoyl-[acyl-carrier-protein]:NADP+ oxidoreductase | NADP + (R)-3-Hydroxyoctanoyl-[acyl-carrier protein] <=> H+ + NADPH + 3-oxooctanoyl-acp | cytosol | 2.3.1.86 | gnl_DSMZ_unitig_0_quiver_consensus_1211454_1209952 or gnl_DSMZ_unitig_0_quiver_consensus_1603439_1601883 or gnl_DSMZ_unitig_0_quiver_consensus_230616_232151 or gnl_DSMZ_unitig_0_quiver_consensus_2468407_2469864 or gnl_DSMZ_unitig_0_quiver_consensus_3286444_3284924 or gnl_DSMZ_unitig_0_quiver_consensus_3290006_3288423 or gnl_DSMZ_unitig_0_quiver_consensus_511825_511067 or gnl_DSMZ_unitig_0_quiver_consensus_516676_518130 or gnl_DSMZ_unitig_0_quiver_consensus_912853_911351 | -
rxn05342_c0: (3R)-3-Hydroxytetradecanoyl-[acyl-carrier-protein]:NADP+ oxidoreductase | NADP + HMA <=> H+ + NADPH + 3-oxotetradecanoyl-acp | cytosol | 2.3.1.86 | gnl_DSMZ_unitig_0_quiver_consensus_1211454_1209952 or gnl_DSMZ_unitig_0_quiver_consensus_1603439_1601883 or gnl_DSMZ_unitig_0_quiver_consensus_230616_232151 or gnl_DSMZ_unitig_0_quiver_consensus_2468407_2469864 or gnl_DSMZ_unitig_0_quiver_consensus_3286444_3284924 or gnl_DSMZ_unitig_0_quiver_consensus_3290006_3288423 or gnl_DSMZ_unitig_0_quiver_consensus_511825_511067 or gnl_DSMZ_unitig_0_quiver_consensus_516676_518130 or gnl_DSMZ_unitig_0_quiver_consensus_912853_911351 | -
rxn05343_c0: Octanoyl-[acyl-carrier protein]:malonyl-[acyl-carrier-protein] C-acyltransferase (decarboxylating) | H+ + Octanoyl-ACP + Malonyl-acyl-carrierprotein- => CO2 + 3-oxodecanoyl-acp + ACP | cytosol | 2.3.1.86 | gnl_DSMZ_unitig_0_quiver_consensus_1211454_1209952 or gnl_DSMZ_unitig_0_quiver_consensus_1603439_1601883 or gnl_DSMZ_unitig_0_quiver_consensus_1950703_1951665 or gnl_DSMZ_unitig_0_quiver_consensus_1952090_1953304 or gnl_DSMZ_unitig_0_quiver_consensus_230616_232151 or gnl_DSMZ_unitig_0_quiver_consensus_2468407_2469864 or gnl_DSMZ_unitig_0_quiver_consensus_3286444_3284924 or gnl_DSMZ_unitig_0_quiver_consensus_3290006_3288423 or gnl_DSMZ_unitig_0_quiver_consensus_516676_518130 or gnl_DSMZ_unitig_0_quiver_consensus_912853_911351 | -
rxn05338_c0: (3R)-3-Hydroxydecanoyl-[acyl-carrier-protein]:NADP+ oxidoreductase | H+ + NADPH + 3-oxodecanoyl-acp => NADP + (R)-3-Hydroxydecanoyl-[acyl-carrier protein] | cytosol | 2.3.1.86 | gnl_DSMZ_unitig_0_quiver_consensus_1211454_1209952 or gnl_DSMZ_unitig_0_quiver_consensus_1603439_1601883 or gnl_DSMZ_unitig_0_quiver_consensus_230616_232151 or gnl_DSMZ_unitig_0_quiver_consensus_2468407_2469864 or gnl_DSMZ_unitig_0_quiver_consensus_3286444_3284924 or gnl_DSMZ_unitig_0_quiver_consensus_3290006_3288423 or gnl_DSMZ_unitig_0_quiver_consensus_511825_511067 or gnl_DSMZ_unitig_0_quiver_consensus_516676_518130 or gnl_DSMZ_unitig_0_quiver_consensus_912853_911351 | -
rxn05333_c0: (3R)-3-Hydroxybutanoyl-[acyl-carrier-protein] hydro-lyase | (R)-3-Hydroxydecanoyl-[acyl-carrier protein] <=> H2O + (2E)-Decenoyl-[acp] | cytosol | 2.3.1.86 | gnl_DSMZ_unitig_0_quiver_consensus_1211454_1209952 or gnl_DSMZ_unitig_0_quiver_consensus_1603439_1601883 or gnl_DSMZ_unitig_0_quiver_consensus_230616_232151 or gnl_DSMZ_unitig_0_quiver_consensus_2468407_2469864 or gnl_DSMZ_unitig_0_quiver_consensus_3286444_3284924 or gnl_DSMZ_unitig_0_quiver_consensus_3290006_3288423 or gnl_DSMZ_unitig_0_quiver_consensus_516676_518130 or gnl_DSMZ_unitig_0_quiver_consensus_912853_911351 | -
rxn05344_c0: Tetradecanoyl-[acyl-carrier protein]:malonyl-[acyl-carrier-protein] C-acyltransferase (decarboxylating) | H+ + Myristoyl-ACP + Malonyl-acyl-carrierprotein- => CO2 + 3-oxohexadecanoyl-acp + ACP | cytosol | 2.3.1.86 | gnl_DSMZ_unitig_0_quiver_consensus_1211454_1209952 or gnl_DSMZ_unitig_0_quiver_consensus_1603439_1601883 or gnl_DSMZ_unitig_0_quiver_consensus_1950703_1951665 or gnl_DSMZ_unitig_0_quiver_consensus_1952090_1953304 or gnl_DSMZ_unitig_0_quiver_consensus_230616_232151 or gnl_DSMZ_unitig_0_quiver_consensus_2468407_2469864 or gnl_DSMZ_unitig_0_quiver_consensus_3286444_3284924 or gnl_DSMZ_unitig_0_quiver_consensus_3290006_3288423 or gnl_DSMZ_unitig_0_quiver_consensus_516676_518130 or gnl_DSMZ_unitig_0_quiver_consensus_912853_911351 | -
rxn05345_c0: dodecanoyl-[acyl-carrier-protein]:malonyl-[acyl-carrier-protein] C-acyltransferase (decarboxylating) | H+ + Dodecanoyl-ACP + Malonyl-acyl-carrierprotein- => CO2 + 3-oxotetradecanoyl-acp + ACP | cytosol | 2.3.1.86 | gnl_DSMZ_unitig_0_quiver_consensus_1211454_1209952 or gnl_DSMZ_unitig_0_quiver_consensus_1603439_1601883 or gnl_DSMZ_unitig_0_quiver_consensus_1950703_1951665 or gnl_DSMZ_unitig_0_quiver_consensus_1952090_1953304 or gnl_DSMZ_unitig_0_quiver_consensus_230616_232151 or gnl_DSMZ_unitig_0_quiver_consensus_2468407_2469864 or gnl_DSMZ_unitig_0_quiver_consensus_3286444_3284924 or gnl_DSMZ_unitig_0_quiver_consensus_3290006_3288423 or gnl_DSMZ_unitig_0_quiver_consensus_516676_518130 or gnl_DSMZ_unitig_0_quiver_consensus_912853_911351 | -
rxn05346_c0: butyryl-[acyl-carrier protein]:malonyl-[acyl-carrier-protein] C-acyltransferase (decarboxylating) | H+ + Butyryl-ACP + Malonyl-acyl-carrierprotein- => CO2 + 3-Oxohexanoyl-[acp] + ACP | cytosol | 2.3.1.86 | gnl_DSMZ_unitig_0_quiver_consensus_1211454_1209952 or gnl_DSMZ_unitig_0_quiver_consensus_1603439_1601883 or gnl_DSMZ_unitig_0_quiver_consensus_1950703_1951665 or gnl_DSMZ_unitig_0_quiver_consensus_1952090_1953304 or gnl_DSMZ_unitig_0_quiver_consensus_230616_232151 or gnl_DSMZ_unitig_0_quiver_consensus_2468407_2469864 or gnl_DSMZ_unitig_0_quiver_consensus_3286444_3284924 or gnl_DSMZ_unitig_0_quiver_consensus_3290006_3288423 or gnl_DSMZ_unitig_0_quiver_consensus_516676_518130 or gnl_DSMZ_unitig_0_quiver_consensus_912853_911351 | -
rxn05348_c0: Decanoyl-[acyl-carrier protein]:malonyl-[acyl-carrier-protein] C-acyltransferase (decarboxylating) | H+ + Decanoyl-ACP + Malonyl-acyl-carrierprotein- => CO2 + 3-oxododecanoyl-acp + ACP | cytosol | 2.3.1.86 | gnl_DSMZ_unitig_0_quiver_consensus_1211454_1209952 or gnl_DSMZ_unitig_0_quiver_consensus_1603439_1601883 or gnl_DSMZ_unitig_0_quiver_consensus_1950703_1951665 or gnl_DSMZ_unitig_0_quiver_consensus_1952090_1953304 or gnl_DSMZ_unitig_0_quiver_consensus_230616_232151 or gnl_DSMZ_unitig_0_quiver_consensus_2468407_2469864 or gnl_DSMZ_unitig_0_quiver_consensus_3286444_3284924 or gnl_DSMZ_unitig_0_quiver_consensus_3290006_3288423 or gnl_DSMZ_unitig_0_quiver_consensus_516676_518130 or gnl_DSMZ_unitig_0_quiver_consensus_912853_911351 | -
rxn05350_c0: hexanoyl-[acyl-carrier protein]:malonyl-[acyl-carrier-protein] C-acyltransferase (decarboxylating) | H+ + Hexanoyl-ACP + Malonyl-acyl-carrierprotein- => CO2 + 3-oxooctanoyl-acp + ACP | cytosol | 2.3.1.86 | gnl_DSMZ_unitig_0_quiver_consensus_1211454_1209952 or gnl_DSMZ_unitig_0_quiver_consensus_1603439_1601883 or gnl_DSMZ_unitig_0_quiver_consensus_1950703_1951665 or gnl_DSMZ_unitig_0_quiver_consensus_1952090_1953304 or gnl_DSMZ_unitig_0_quiver_consensus_230616_232151 or gnl_DSMZ_unitig_0_quiver_consensus_2468407_2469864 or gnl_DSMZ_unitig_0_quiver_consensus_3286444_3284924 or gnl_DSMZ_unitig_0_quiver_consensus_3290006_3288423 or gnl_DSMZ_unitig_0_quiver_consensus_516676_518130 or gnl_DSMZ_unitig_0_quiver_consensus_912853_911351 | -
rxn06556_c0: Dodecanoyl-[acyl-carrier-protein] hydrolase | H2O + Dodecanoyl-ACP => H+ + ACP + ddca | cytosol | 3.1.2.21 | gnl_DSMZ_unitig_0_quiver_consensus_2976207_2978387 or gnl_DSMZ_unitig_0_quiver_consensus_3016166_3018358 | -
rxn09452_c0: acyl-coenzyme A ligase | ATP + CoA + ddca => PPi + H+ + AMP + Lauroyl-CoA | cytosol | 6.2.1.2, 6.2.1.3 | gnl_DSMZ_unitig_0_quiver_consensus_1211454_1209952 or gnl_DSMZ_unitig_0_quiver_consensus_3286483_3284906 or gnl_DSMZ_unitig_0_quiver_consensus_3289985_3288405 or gnl_DSMZ_unitig_0_quiver_consensus_516706_518142 or gnl_DSMZ_unitig_0_quiver_consensus_912892_911357 | -
rxn06698_c0: (3R)-3-Hydroxypalmitoyl-[acyl-carrier protein] hydro-lyase | R-3-hydroxypalmitoyl-acyl-carrierprotein- <=> H2O + 2-Hexadecenoyl-[acyl-carrier protein] | cytosol | 4.2.1.59, 4.2.1.58, 4.2.1.60, 4.2.1.61 | - | -
rxn07997_c0: 3-oxoacyl-[acyl-carrier-protein] synthase (n-C12:1) | H+ + Malonyl-acyl-carrierprotein- + cis-dec-3-enoyl-[acyl-carrier protein] => CO2 + ACP + 3-oxo-cis-dodec-5-enoyl-[acyl-carrier protein] | cytosol | 2.3.1.179, 2.3.1.41 | gnl_DSMZ_unitig_0_quiver_consensus_1952090_1953304 | -
rxn07987_c0: 3-oxoacyl-[acyl-carrier-protein] reductase (n-C12:1) | H+ + NADPH + 3-oxo-cis-dodec-5-enoyl-[acyl-carrier protein] <=> NADP + (R)-3-hydroxy-cis-dodec-5-enoyl-[acyl-carrier protein] | cytosol | 1.1.1.100 | gnl_DSMZ_unitig_0_quiver_consensus_511825_511067 | -
rxn07976_c0: 3-hydroxyacyl-[acyl-carrier-protein] dehydratase (n-C12:1) | (R)-3-hydroxy-cis-dodec-5-enoyl-[acyl-carrier protein] => H2O + trans-3-cis-5-dodecenoyl-[acyl-carrier protein] | cytosol | 4.2.1.59, 4.2.1.58, 4.2.1.60, 4.2.1.61 | - | -
rxn07998_c0: 3-oxoacyl-[acyl-carrier-protein] synthase (n-C14:1) | H+ + Malonyl-acyl-carrierprotein- + cis-dodec-5-enoyl-[acyl-carrier protein] => CO2 + ACP + 3-oxo-cis-myristol-7-eoyl-[acyl-carrier protein] | cytosol | 2.3.1.179, 2.3.1.41 | gnl_DSMZ_unitig_0_quiver_consensus_1952090_1953304 | -
rxn07989_c0: 3-oxoacyl-[acyl-carrier-protein] reductase (n-C14:1) | H+ + NADPH + 3-oxo-cis-myristol-7-eoyl-[acyl-carrier protein] <=> NADP + (R)-3-hydroxy-cis-myristol-7-eoyl-[acyl-carrier protein] | cytosol | 1.1.1.100 | gnl_DSMZ_unitig_0_quiver_consensus_511825_511067 | -
rxn07977_c0: 3-hydroxyacyl-[acyl-carrier-protein] dehydratase (n-C14:1) | (R)-3-hydroxy-cis-myristol-7-eoyl-[acyl-carrier protein] => H2O + trans-3-cis-7-myristoleoyl-[acyl-carrier protein] | cytosol | 4.2.1.59, 4.2.1.58, 4.2.1.60, 4.2.1.61 | - | -
rxn08000_c0: 3-oxoacyl-[acyl-carrier-protein] synthase (n-C16:1) | H+ + Malonyl-acyl-carrierprotein- + Tetradecenoyl-ACP => CO2 + ACP + 3-oxo-cis-palm-9-eoyl-[acyl-carrier protein] | cytosol | 2.3.1.179, 2.3.1.41 | gnl_DSMZ_unitig_0_quiver_consensus_1952090_1953304 | -
rxn07991_c0: 3-oxoacyl-[acyl-carrier-protein] reductase (n-C16:1) | H+ + NADPH + 3-oxo-cis-palm-9-eoyl-[acyl-carrier protein] <=> NADP + (R)-3-hydroxy-cis-palm-9-eoyl-[acyl-carrier protein] | cytosol | 1.1.1.100 | gnl_DSMZ_unitig_0_quiver_consensus_511825_511067 | -
rxn07978_c0: 3-hydroxyacyl-[acyl-carrier-protein] dehydratase (n-C16:1) | (R)-3-hydroxy-cis-palm-9-eoyl-[acyl-carrier protein] => H2O + trans-3-cis-9-palmitoleoyl-[acyl-carrier protein] | cytosol | 4.2.1.59, 4.2.1.58, 4.2.1.60, 4.2.1.61 | - | -
rxn08001_c0: 3-oxoacyl-[acyl-carrier-protein] synthase (n-C18:0) | H+ + Malonyl-acyl-carrierprotein- + Palmitoyl-ACP => CO2 + ACP + 3-Oxooctadecanoyl-[acyl-carrier protein] | cytosol | 2.3.1.179, 2.3.1.41 | gnl_DSMZ_unitig_0_quiver_consensus_1952090_1953304 | -
rxn07992_c0: 3-oxoacyl-[acyl-carrier-protein] reductase (n-C18:0) | H+ + NADPH + 3-Oxooctadecanoyl-[acyl-carrier protein] <=> NADP + R-3-Hydroxyoctadecanoyl-acyl-carrierprotein- | cytosol | 1.1.1.100 | gnl_DSMZ_unitig_0_quiver_consensus_511825_511067 | -
rxn07979_c0: 3-hydroxyacyl-[acyl-carrier-protein] dehydratase (n-C18:0) | R-3-Hydroxyoctadecanoyl-acyl-carrierprotein- => H2O + trans-octadec-2-enoyl-[acyl-carrier protein] | cytosol | 4.2.1.59, 4.2.1.58, 4.2.1.60, 4.2.1.61 | - | -
rxn08002_c0: 3-oxoacyl-[acyl-carrier-protein] synthase (n-C18:1) | H+ + Malonyl-acyl-carrierprotein- + Hexadecenoyl-ACP => CO2 + ACP + 3-oxo-cis-vacc-11-enoyl-[acyl-carrier protein] | cytosol | 2.3.1.179, 2.3.1.41 | gnl_DSMZ_unitig_0_quiver_consensus_1952090_1953304 | -
rxn07993_c0: 3-oxoacyl-[acyl-carrier-protein] reductase (n-C18:1) | H+ + NADPH + 3-oxo-cis-vacc-11-enoyl-[acyl-carrier protein] <=> NADP + (R)-3-hydroxy-cis-vacc-11-enoyl-[acyl-carrier protein] | cytosol | 1.1.1.100 | gnl_DSMZ_unitig_0_quiver_consensus_511825_511067 | -
rxn07980_c0: 3-hydroxyacyl-[acyl-carrier-protein] dehydratase (n-C18:1) | (R)-3-hydroxy-cis-vacc-11-enoyl-[acyl-carrier protein] => H2O + trans-3-cis-11-vacceoyl-[acyl-carrier protein] | cytosol | 4.2.1.59, 4.2.1.58, 4.2.1.60, 4.2.1.61 | - | -
rxn08433_c0: fatty-acyl-ACP hydrolase | H2O + Decanoyl-ACP => H+ + ACP + Decanoate | cytosol | 3.1.2.14 | - | -
rxn09453_c0: fatty-acid--CoA ligase (decanoate), peroxisomal | ATP + CoA + Decanoate => PPi + H+ + AMP + Decanoyl-CoA | cytosol | 6.2.1.2, 6.2.1.3 | gnl_DSMZ_unitig_0_quiver_consensus_1211454_1209952 or gnl_DSMZ_unitig_0_quiver_consensus_3286483_3284906 or gnl_DSMZ_unitig_0_quiver_consensus_3289985_3288405 or gnl_DSMZ_unitig_0_quiver_consensus_516706_518142 or gnl_DSMZ_unitig_0_quiver_consensus_912892_911357 | -
rxn08434_c0: fatty-acyl-ACP hydrolase | H2O + Myristoyl-ACP => H+ + ACP + Myristic acid | cytosol | 3.1.2.14 | - | -
rxn05736_c0: acyl-coenzyme A ligase | ATP + CoA + Myristic acid => PPi + H+ + AMP + Myristoyl-CoA | cytosol | 6.2.1.2, 6.2.1.3 | gnl_DSMZ_unitig_0_quiver_consensus_1211454_1209952 or gnl_DSMZ_unitig_0_quiver_consensus_3286483_3284906 or gnl_DSMZ_unitig_0_quiver_consensus_3289985_3288405 or gnl_DSMZ_unitig_0_quiver_consensus_516706_518142 or gnl_DSMZ_unitig_0_quiver_consensus_912892_911357 | -
rxn08438_c0: fatty-acyl-ACP hydrolase | H2O + Octanoyl-ACP => H+ + ACP + octanoate | cytosol | 3.1.2.14 | - | -
rxn09444_c0: octanoyl-CoA ligase | ATP + CoA + octanoate => PPi + H+ + AMP + Octanoyl-CoA | cytosol | 6.2.1.2, 6.2.1.3 | gnl_DSMZ_unitig_0_quiver_consensus_1211454_1209952 or gnl_DSMZ_unitig_0_quiver_consensus_3286483_3284906 or gnl_DSMZ_unitig_0_quiver_consensus_3289985_3288405 or gnl_DSMZ_unitig_0_quiver_consensus_516706_518142 or gnl_DSMZ_unitig_0_quiver_consensus_912892_911357 | -
rxn08448_c0: fatty-acid-CoA ligase (decanoate transport via vectoral Co-A coupling) | ATP [cytosol] + CoA [cytosol] + H+ [extracellular space] + Decanoate [extracellular space] => PPi [cytosol] + 2 H+ [cytosol] + AMP [cytosol] + Decanoyl-CoA [cytosol] | several | 6.2.1.2, 6.2.1.3 | gnl_DSMZ_unitig_0_quiver_consensus_1211454_1209952 or gnl_DSMZ_unitig_0_quiver_consensus_3286483_3284906 or gnl_DSMZ_unitig_0_quiver_consensus_3289985_3288405 or gnl_DSMZ_unitig_0_quiver_consensus_516706_518142 or gnl_DSMZ_unitig_0_quiver_consensus_912892_911357 | -
rxn08449_c0: fatty-acid-CoA ligase (dodecanoate transport via vectoral Co-A coupling) | ATP [cytosol] + CoA [cytosol] + H+ [extracellular space] + ddca [extracellular space] => PPi [cytosol] + 2 H+ [cytosol] + AMP [cytosol] + Lauroyl-CoA [cytosol] | several | 6.2.1.2, 6.2.1.3 | gnl_DSMZ_unitig_0_quiver_consensus_1211454_1209952 or gnl_DSMZ_unitig_0_quiver_consensus_3286483_3284906 or gnl_DSMZ_unitig_0_quiver_consensus_3289985_3288405 or gnl_DSMZ_unitig_0_quiver_consensus_516706_518142 or gnl_DSMZ_unitig_0_quiver_consensus_912892_911357 | -
rxn08450_c0: fatty-acid-CoA ligase (tetradecanoate transport via vectoral Co-A coupling) | ATP [cytosol] + CoA [cytosol] + H+ [extracellular space] + Myristic acid [extracellular space] => PPi [cytosol] + 2 H+ [cytosol] + AMP [cytosol] + Myristoyl-CoA [cytosol] | several | 6.2.1.2, 6.2.1.3 | gnl_DSMZ_unitig_0_quiver_consensus_1211454_1209952 or gnl_DSMZ_unitig_0_quiver_consensus_3286483_3284906 or gnl_DSMZ_unitig_0_quiver_consensus_3289985_3288405 or gnl_DSMZ_unitig_0_quiver_consensus_516706_518142 or gnl_DSMZ_unitig_0_quiver_consensus_912892_911357 | -
rxn08451_c0: fatty-acid-CoA ligase (tetradecenoate transport via vectoral Co-A coupling) | ATP [cytosol] + CoA [cytosol] + H+ [extracellular space] + tetradecenoate [extracellular space] => PPi [cytosol] + H+ [cytosol] + AMP [cytosol] + Tetradecenoyl-CoA [cytosol] | several | 6.2.1.2, 6.2.1.3 | gnl_DSMZ_unitig_0_quiver_consensus_1211454_1209952 or gnl_DSMZ_unitig_0_quiver_consensus_3286483_3284906 or gnl_DSMZ_unitig_0_quiver_consensus_3289985_3288405 or gnl_DSMZ_unitig_0_quiver_consensus_516706_518142 or gnl_DSMZ_unitig_0_quiver_consensus_912892_911357 | -
rxn08452_c0: fatty-acid-CoA ligase (hexadecanoate transport via vectoral Co-A coupling) | ATP [cytosol] + CoA [cytosol] + H+ [extracellular space] + Palmitate [extracellular space] => PPi [cytosol] + 2 H+ [cytosol] + AMP [cytosol] + Palmitoyl-CoA [cytosol] | several | 6.2.1.2, 6.2.1.3 | gnl_DSMZ_unitig_0_quiver_consensus_1211454_1209952 or gnl_DSMZ_unitig_0_quiver_consensus_3286483_3284906 or gnl_DSMZ_unitig_0_quiver_consensus_3289985_3288405 or gnl_DSMZ_unitig_0_quiver_consensus_516706_518142 or gnl_DSMZ_unitig_0_quiver_consensus_912892_911357 | -
rxn08453_c0: fatty-acid-CoA ligase (hexadecenoate transport via vectoral Co-A coupling) | ATP [cytosol] + CoA [cytosol] + H+ [extracellular space] + hexadecenoate [extracellular space] => PPi [cytosol] + H+ [cytosol] + AMP [cytosol] + Hexadecenoyl-CoA [cytosol] | several | 6.2.1.2, 6.2.1.3 | gnl_DSMZ_unitig_0_quiver_consensus_1211454_1209952 or gnl_DSMZ_unitig_0_quiver_consensus_3286483_3284906 or gnl_DSMZ_unitig_0_quiver_consensus_3289985_3288405 or gnl_DSMZ_unitig_0_quiver_consensus_516706_518142 or gnl_DSMZ_unitig_0_quiver_consensus_912892_911357 | -
rxn08454_c0: fatty-acid-CoA ligase (octadecanoate transport via vectoral Co-A coupling) | ATP [cytosol] + CoA [cytosol] + H+ [extracellular space] + ocdca [extracellular space] => PPi [cytosol] + 2 H+ [cytosol] + AMP [cytosol] + strcoa [cytosol] | several | 6.2.1.2, 6.2.1.3 | gnl_DSMZ_unitig_0_quiver_consensus_1211454_1209952 or gnl_DSMZ_unitig_0_quiver_consensus_3286483_3284906 or gnl_DSMZ_unitig_0_quiver_consensus_3289985_3288405 or gnl_DSMZ_unitig_0_quiver_consensus_516706_518142 or gnl_DSMZ_unitig_0_quiver_consensus_912892_911357 | -
rxn08455_c0: fatty-acid-CoA ligase (octadecenoate transport via vectoral Co-A coupling) | ATP [cytosol] + CoA [cytosol] + H+ [extracellular space] + octadecenoate [extracellular space] => PPi [cytosol] + H+ [cytosol] + AMP [cytosol] + Octadecenoyl-CoA [cytosol] | several | 6.2.1.2, 6.2.1.3 | gnl_DSMZ_unitig_0_quiver_consensus_1211454_1209952 or gnl_DSMZ_unitig_0_quiver_consensus_3286483_3284906 or gnl_DSMZ_unitig_0_quiver_consensus_3289985_3288405 or gnl_DSMZ_unitig_0_quiver_consensus_516706_518142 or gnl_DSMZ_unitig_0_quiver_consensus_912892_911357 | -
rxn08456_c0: fatty-acid-CoA ligase (hexanoate transport via vectoral Co-A coupling) | ATP [cytosol] + CoA [cytosol] + H+ [extracellular space] + Hexanoate [extracellular space] => PPi [cytosol] + 2 H+ [cytosol] + AMP [cytosol] + Hexanoyl-CoA [cytosol] | several | 6.2.1.2, 6.2.1.3 | gnl_DSMZ_unitig_0_quiver_consensus_1211454_1209952 or gnl_DSMZ_unitig_0_quiver_consensus_3286483_3284906 or gnl_DSMZ_unitig_0_quiver_consensus_3289985_3288405 or gnl_DSMZ_unitig_0_quiver_consensus_516706_518142 or gnl_DSMZ_unitig_0_quiver_consensus_912892_911357 | -
rxn08457_c0: fatty-acid-CoA ligase (octanoate transport via vectoral Co-A coupling) | ATP [cytosol] + CoA [cytosol] + H+ [extracellular space] + octanoate [extracellular space] => PPi [cytosol] + 2 H+ [cytosol] + AMP [cytosol] + Octanoyl-CoA [cytosol] | several | 6.2.1.2, 6.2.1.3 | gnl_DSMZ_unitig_0_quiver_consensus_1211454_1209952 or gnl_DSMZ_unitig_0_quiver_consensus_3286483_3284906 or gnl_DSMZ_unitig_0_quiver_consensus_3289985_3288405 or gnl_DSMZ_unitig_0_quiver_consensus_516706_518142 or gnl_DSMZ_unitig_0_quiver_consensus_912892_911357 | -
rxn09447_c0: fatty-acid--CoA ligase (octadecynoate) | ATP + CoA + octadecynoate => PPi + AMP + Octadecynoyl-CoA | cytosol | 6.2.1.2, 6.2.1.3 | gnl_DSMZ_unitig_0_quiver_consensus_1211454_1209952 or gnl_DSMZ_unitig_0_quiver_consensus_3286483_3284906 or gnl_DSMZ_unitig_0_quiver_consensus_3289985_3288405 or gnl_DSMZ_unitig_0_quiver_consensus_516706_518142 or gnl_DSMZ_unitig_0_quiver_consensus_912892_911357 | -
rxn09456_c0: fatty-acyl-ACP hydrolase | H2O + Octadecanoyl-ACP => H+ + ACP + ocdca | cytosol | 3.1.2.14 | - | -
rxn09449_c0: acyl-coenzyme A ligase | ATP + CoA + ocdca => PPi + H+ + AMP + strcoa | cytosol | 6.2.1.2, 6.2.1.3 | gnl_DSMZ_unitig_0_quiver_consensus_1211454_1209952 or gnl_DSMZ_unitig_0_quiver_consensus_3286483_3284906 or gnl_DSMZ_unitig_0_quiver_consensus_3289985_3288405 or gnl_DSMZ_unitig_0_quiver_consensus_516706_518142 or gnl_DSMZ_unitig_0_quiver_consensus_912892_911357 | -
rxn10019_c0: fatty-acid--CoA ligase (Iso-C16:1) | ATP + CoA + Fatty acid (Iso-C16:1) <=> PPi + H+ + AMP + Iso-C16:1 CoA | cytosol | 6.2.1.2, 6.2.1.3 | gnl_DSMZ_unitig_0_quiver_consensus_1211454_1209952 or gnl_DSMZ_unitig_0_quiver_consensus_3286483_3284906 or gnl_DSMZ_unitig_0_quiver_consensus_3289985_3288405 or gnl_DSMZ_unitig_0_quiver_consensus_516706_518142 or gnl_DSMZ_unitig_0_quiver_consensus_912892_911357 | -
rxn10020_c0: fatty-acid--CoA ligase (anteiso-C17:1) | ATP + CoA + Fatty acid (Anteiso-C17:1) <=> PPi + H+ + AMP + Anteiso-C17:1 CoA | cytosol | 6.2.1.2, 6.2.1.3 | gnl_DSMZ_unitig_0_quiver_consensus_1211454_1209952 or gnl_DSMZ_unitig_0_quiver_consensus_3286483_3284906 or gnl_DSMZ_unitig_0_quiver_consensus_3289985_3288405 or gnl_DSMZ_unitig_0_quiver_consensus_516706_518142 or gnl_DSMZ_unitig_0_quiver_consensus_912892_911357 | -
rxn10021_c0: fatty-acid--CoA ligase (Iso-C17:1) | ATP + CoA + Fatty acid (Iso-C17:1) <=> PPi + H+ + AMP + Iso-C17:1 CoA | cytosol | 6.2.1.2, 6.2.1.3 | gnl_DSMZ_unitig_0_quiver_consensus_1211454_1209952 or gnl_DSMZ_unitig_0_quiver_consensus_3286483_3284906 or gnl_DSMZ_unitig_0_quiver_consensus_3289985_3288405 or gnl_DSMZ_unitig_0_quiver_consensus_516706_518142 or gnl_DSMZ_unitig_0_quiver_consensus_912892_911357 | -
rxn10404_c0: fatty-acid--CoA ligase (Iso-C14:0) | ATP + CoA + fa1 => PPi + AMP + Iso-C14:0 CoA | cytosol | 6.2.1.2, 6.2.1.3 | gnl_DSMZ_unitig_0_quiver_consensus_1211454_1209952 or gnl_DSMZ_unitig_0_quiver_consensus_3286483_3284906 or gnl_DSMZ_unitig_0_quiver_consensus_3289985_3288405 or gnl_DSMZ_unitig_0_quiver_consensus_516706_518142 or gnl_DSMZ_unitig_0_quiver_consensus_912892_911357 | -
rxn10405_c0: fatty-acid--CoA ligase (anteiso-C15:0) | ATP + CoA + fa4 => PPi + AMP + Anteiso-C15:0 CoA | cytosol | 6.2.1.2, 6.2.1.3 | gnl_DSMZ_unitig_0_quiver_consensus_1211454_1209952 or gnl_DSMZ_unitig_0_quiver_consensus_3286483_3284906 or gnl_DSMZ_unitig_0_quiver_consensus_3289985_3288405 or gnl_DSMZ_unitig_0_quiver_consensus_516706_518142 or gnl_DSMZ_unitig_0_quiver_consensus_912892_911357 | -
rxn10406_c0: fatty-acid--CoA ligase (Iso-C15:0) | ATP + CoA + fa3 => PPi + AMP + Iso-C15:0 CoA | cytosol | 6.2.1.2, 6.2.1.3 | gnl_DSMZ_unitig_0_quiver_consensus_1211454_1209952 or gnl_DSMZ_unitig_0_quiver_consensus_3286483_3284906 or gnl_DSMZ_unitig_0_quiver_consensus_3289985_3288405 or gnl_DSMZ_unitig_0_quiver_consensus_516706_518142 or gnl_DSMZ_unitig_0_quiver_consensus_912892_911357 | -
rxn10407_c0: fatty-acid--CoA ligase (Iso-C16:0) | ATP + CoA + fa6 => PPi + AMP + Iso-C16:0 CoA | cytosol | 6.2.1.2, 6.2.1.3 | gnl_DSMZ_unitig_0_quiver_consensus_1211454_1209952 or gnl_DSMZ_unitig_0_quiver_consensus_3286483_3284906 or gnl_DSMZ_unitig_0_quiver_consensus_3289985_3288405 or gnl_DSMZ_unitig_0_quiver_consensus_516706_518142 or gnl_DSMZ_unitig_0_quiver_consensus_912892_911357 | -
rxn10409_c0: fatty-acid--CoA ligase (Iso-C17:0) | ATP + CoA + fa11 => PPi + AMP + Iso-C17:0 CoA | cytosol | 6.2.1.2, 6.2.1.3 | gnl_DSMZ_unitig_0_quiver_consensus_1211454_1209952 or gnl_DSMZ_unitig_0_quiver_consensus_3286483_3284906 or gnl_DSMZ_unitig_0_quiver_consensus_3289985_3288405 or gnl_DSMZ_unitig_0_quiver_consensus_516706_518142 or gnl_DSMZ_unitig_0_quiver_consensus_912892_911357 | -
rxn12282_c0: acyl coa transferase (c18:1(c9)) | ATP + CoA + Oleate => PPi + H+ + AMP + cis-octadec-9-enoyl-coa | cytosol | 6.2.1.2, 6.2.1.3 | gnl_DSMZ_unitig_0_quiver_consensus_1211454_1209952 or gnl_DSMZ_unitig_0_quiver_consensus_3286483_3284906 or gnl_DSMZ_unitig_0_quiver_consensus_3289985_3288405 or gnl_DSMZ_unitig_0_quiver_consensus_516706_518142 or gnl_DSMZ_unitig_0_quiver_consensus_912892_911357 | -
rxn13667_c0: b-ketoacyl synthetase (Iso-C14:0) | 12 H+ + 8 NADPH + 4 Malonyl-acyl-carrierprotein- + Iso-C6:0 ACP => 4 H2O + 4 CO2 + 8 NADP + 4 ACP + Iso-C14:0 ACP | cytosol | 2.3.1.179, 2.3.1.41 | gnl_DSMZ_unitig_0_quiver_consensus_1952090_1953304 | -
rxn13668_c0: b-ketoacyl synthetase (Iso-C15:0) | 12 H+ + 8 NADPH + 4 Malonyl-acyl-carrierprotein- + Iso-C7:0 ACP => 4 H2O + 4 CO2 + 8 NADP + 4 ACP + iso-C15:0 ACP | cytosol | 2.3.1.179, 2.3.1.41 | gnl_DSMZ_unitig_0_quiver_consensus_1952090_1953304 | -
rxn13669_c0: b-ketoacyl synthetase (C15:0) | 15 H+ + 10 NADPH + 5 Malonyl-acyl-carrierprotein- + Fatty Acid (n-C5:0 ACP) => 5 H2O + 5 CO2 + 10 NADP + 5 ACP + pentadecanoyl-ACP (n-C15:0ACP) | cytosol | 2.3.1.179, 2.3.1.41 | gnl_DSMZ_unitig_0_quiver_consensus_1952090_1953304 | -
rxn13671_c0: b-ketoacyl synthetase (Iso-C16:0) | 15 H+ + 10 NADPH + 5 Malonyl-acyl-carrierprotein- + Iso-C6:0 ACP => 5 H2O + 5 CO2 + 10 NADP + 5 ACP + Iso-C16:0 ACP | cytosol | 2.3.1.179, 2.3.1.41 | gnl_DSMZ_unitig_0_quiver_consensus_1952090_1953304 | -
rxn13673_c0: b-ketoacyl synthetase (C17:0) | 18 H+ + 12 NADPH + 6 Malonyl-acyl-carrierprotein- + Fatty Acid (n-C5:0 ACP) => 6 H2O + 6 CO2 + 12 NADP + 6 ACP + heptadecanoyl-ACP (n-C17:0ACP) | cytosol | 2.3.1.179, 2.3.1.41 | gnl_DSMZ_unitig_0_quiver_consensus_1952090_1953304 | -
rxn27984_c0: MALONYL-ACPDECARBOX-RXN | H+ + Malonyl-acyl-carrierprotein- => CO2 + Acetyl-ACP | cytosol | 2.3.1.179, 2.3.1.41 | gnl_DSMZ_unitig_0_quiver_consensus_1952090_1953304 | -
rxn05347_c0: Acyl-[acyl-carrier-protein]:malonyl-[acyl-carrier-protein] C-acyltransferase (decarboxylating) | H+ + Malonyl-acyl-carrierprotein- + Acetyl-ACP => CO2 + Acetoacetyl-ACP + ACP | cytosol | 2.3.1.86 | gnl_DSMZ_unitig_0_quiver_consensus_1211454_1209952 or gnl_DSMZ_unitig_0_quiver_consensus_1603439_1601883 or gnl_DSMZ_unitig_0_quiver_consensus_1950703_1951665 or gnl_DSMZ_unitig_0_quiver_consensus_1952090_1953304 or gnl_DSMZ_unitig_0_quiver_consensus_230616_232151 or gnl_DSMZ_unitig_0_quiver_consensus_2468407_2469864 or gnl_DSMZ_unitig_0_quiver_consensus_3286444_3284924 or gnl_DSMZ_unitig_0_quiver_consensus_3290006_3288423 or gnl_DSMZ_unitig_0_quiver_consensus_516676_518130 or gnl_DSMZ_unitig_0_quiver_consensus_912853_911351 | -
rxn34724_c0: RXN-9548 | H2O + Stearoyl-[acyl-carrier protein] => H+ + ACP + ocdca | cytosol | 3.1.2.14 | - | -

Genes: gnl_DSMZ_unitig_0_quiver_consensus_1211454_1209952, gnl_DSMZ_unitig_0_quiver_consensus_3286483_3284906, gnl_DSMZ_unitig_0_quiver_consensus_3289985_3288405, gnl_DSMZ_unitig_0_quiver_consensus_516706_518142, gnl_DSMZ_unitig_0_quiver_consensus_912892_911357, gnl_DSMZ_unitig_0_quiver_consensus_1603439_1601883, gnl_DSMZ_unitig_0_quiver_consensus_230616_232151, gnl_DSMZ_unitig_0_quiver_consensus_2468407_2469864, gnl_DSMZ_unitig_0_quiver_consensus_3286444_3284924, gnl_DSMZ_unitig_0_quiver_consensus_3290006_3288423, gnl_DSMZ_unitig_0_quiver_consensus_516676_518130, gnl_DSMZ_unitig_0_quiver_consensus_912853_911351, gnl_DSMZ_unitig_0_quiver_consensus_511825_511067, gnl_DSMZ_unitig_0_quiver_consensus_1950703_1951665, gnl_DSMZ_unitig_0_quiver_consensus_1952090_1953304, gnl_DSMZ_unitig_0_quiver_consensus_2976207_2978387, gnl_DSMZ_unitig_0_quiver_consensus_3016166_3018358